Selenoamino acid metabolism in an organism or community that the file does not name
Subsystem of 251226_iABA974_updated_ETC (AzizBenA/iABA974_SoF1_GEM), a genome-scale metabolic model of an organism or community that the file does not name. It holds 4 reactions and 3 genes.
The model file names no subsystems; reactions are grouped by the subsystem or pathway that their identifiers have in BiGG, VMH, KEGG or MetaCyc, so a group may be only a fragment of its pathway.

1. Selenate adenylyltransferase (SELADT), EC 2.7.7.4
   ATP + H+ + Selenate → Adenylylselenate + Diphosphate  (cytosol)
   Genes: AAFOLC_15410 or (AAFOLC_15410 and AAFOLC_15415)

2. Adenylyl-selenate kinase (ADSELK), EC 2.7.1.25
   Adenylylselenate + ATP → 3'-Phosphoadenylylselenate + ADP + H+  (cytosol)
   Genes: AAFOLC_15410 and AAFOLC_15415

3. O3-Acetyl-L-serine acetate-lyase (adding hydrogen sulfide), cytosol (ACSERL), EC 2.5.1.47
   O-Acetyl-L-serine + Selenide → Acetate + Selenocysteine  (cytosol)

4. Selenocysteine lyase (nadph) (SELCYSLY3)
   NADPH + Selenocysteine → L-Alanine + NADP+ + Selenide  (cytosol)
   Genes: AAFOLC_05250